One subsystem of Path2Models BMID000000141228, a genome-scale metabolic model of Staphylococcus aureus (strain MSSA476): 18 reactions and 11 genes.
The model assigns no subsystems; reactions are grouped by the KEGG pathway of their KEGG reaction, so a group may be only a fragment of its pathway. Arrows are two-way because the pipeline did not curate directions.

1. butanoyl-CoA:acetyl-CoA C-butanoyltransferase, EC 2.3.1.155, 2.3.1.16, 2.3.1.9
   CoA + 3-oxohexanoyl-CoA <=> acetyl-CoA(4-) + butanoyl-CoA  (intracellular)
   Genes: SAS0330 or SAS0534 or SAS0207
   KEGG R01177

2. Hexanoyl-CoA:acetyl-CoA C-acyltransferase, EC 2.3.1.155, 2.3.1.16, 2.3.1.9
   CoA + 3-oxooctanoyl-CoA <=> acetyl-CoA(4-) + hexanoyl-CoA  (intracellular)
   Genes: SAS0207
   KEGG R04747

3. Octanoyl-CoA:acetyl-CoA C-acyltransferase, EC 2.3.1.155, 2.3.1.16, 2.3.1.9
   CoA + 3-oxodecanoyl-CoA <=> acetyl-CoA(4-) + octanoyl-CoA(4-)  (intracellular)
   Genes: SAS0207
   KEGG R03778

4. Decanoyl-CoA:acetyl-CoA C-acyltransferase, EC 2.3.1.155, 2.3.1.16, 2.3.1.9
   CoA + 3-oxolauroyl-CoA <=> acetyl-CoA(4-) + decanoyl-CoA  (intracellular)
   Genes: SAS0207
   KEGG R04742

5. Lauroyl-CoA:acetyl-CoA C-acyltransferase, EC 2.3.1.155, 2.3.1.16, 2.3.1.9
   CoA + 3-oxotetradecanoyl-CoA <=> acetyl-CoA(4-) + lauroyl-CoA(4-)  (intracellular)
   Genes: SAS0207
   KEGG R03858

6. myristoyl-CoA:acetylCoA C-myristoyltransferase, EC 2.3.1.155, 2.3.1.16, 2.3.1.9
   CoA + 3-oxopalmitoyl-CoA(4-) <=> acetyl-CoA(4-) + myristoyl-CoA(4-)  (intracellular)
   Genes: SAS0207
   KEGG R03991

7. Acetyl-CoA:acetyl-CoA C-acetyltransferase, EC 2.3.1.16, 2.3.1.9
   CoA + acetoacetyl-CoA(4-) <=> 2 acetyl-CoA(4-)  (intracellular)
   Genes: SAS0330 or SAS0534
   KEGG R00238

8. Glutaryl-CoA:(acceptor) 2,3-oxidoreductase (decarboxylating), EC 1.3.8.6, 1.3.99.7
   H(+) + CO(2) + crotonoyl-CoA(4-) + FADH2 <=> 2 H(+) + glutaryl-CoA(5-) + FAD  (intracellular)
   Genes: SAS0209
   KEGG R02487

9. Palmitate:CoA ligase (AMP-forming), EC 6.2.1.12, 6.2.1.3
   diphosphate(3-) + AMP + palmitoyl-CoA <=> palmitate + CoA + ATP  (intracellular)
   Genes: SAS0210
   KEGG R01280

10. (S)-3-Hydroxybutanoyl-CoA:NAD+ oxidoreductase, EC 1.1.1.157, 1.1.1.211, 1.1.1.35
   H(+) + NADH(2-) + acetoacetyl-CoA(4-) <=> (S)-3-hydroxybutanoyl-CoA(4-) + NAD(+)  (intracellular)
   Genes: SAS0208
   KEGG R01975

11. (S)-hydroxyhexanoyl-CoA:NAD+ oxidoreductase, EC 1.1.1.211, 1.1.1.35
   H(+) + NADH(2-) + 3-oxohexanoyl-CoA <=> (S)-3-hydroxyhexanoyl-CoA + NAD(+)  (intracellular)
   Genes: SAS0208
   KEGG R04748

12. (S)-hydroxyoctanoyl-CoA:NAD+ oxidoreductase, EC 1.1.1.211, 1.1.1.35
   H(+) + NADH(2-) + 3-oxooctanoyl-CoA <=> (S)-3-hydroxyoctanoyl-CoA + NAD(+)  (intracellular)
   Genes: SAS0208
   KEGG R04745

13. (S)-hydroxydecanoyl-CoA:NAD+ oxidoreductase, EC 1.1.1.211, 1.1.1.35
   H(+) + NADH(2-) + 3-oxodecanoyl-CoA <=> (S)-3-hydroxydecanoyl-CoA + NAD(+)  (intracellular)
   Genes: SAS0208
   KEGG R04743

14. (S)-3-hydroxydodecanoyl-CoA:NAD+ oxidoreductase, EC 1.1.1.211, 1.1.1.35
   H(+) + NADH(2-) + 3-oxolauroyl-CoA <=> (S)-3-hydroxylauroyl-CoA + NAD(+)  (intracellular)
   Genes: SAS0208
   KEGG R04741

15. primary_alcohol:NAD+ oxidoreductase, EC 1.1.1.1, 1.1.1.71
   H(+) + NADH(2-) + aldehyde <=> NAD(+) + a primary alcohol  (intracellular)
   Genes: SAS0123 or SAS0573
   KEGG R00623, R07326

16. (S)-3-Hydroxytetradecanoyl-CoA:NAD+ oxidoreductase, EC 1.1.1.211, 1.1.1.35
   H(+) + NADH(2-) + 3-oxotetradecanoyl-CoA <=> (S)-3-hydroxytetradecanoyl-CoA + NAD(+)  (intracellular)
   Genes: SAS0208
   KEGG R04739

17. Aldehyde:NAD+ oxidoreductase, EC 1.2.1.3, 1.2.1.5
   H2O + aldehyde + NAD(+) <=> 2 H(+) + NADH(2-) + fatty acid anion  (intracellular)
   Genes: SAS0142 or SAS1844 or SAS2025
   KEGG R00538, R00631

18. (S)-3-Hydroxyhexadecanoyl-CoA:NAD+ oxidoreductase, EC 1.1.1.211, 1.1.1.35
   H(+) + NADH(2-) + 3-oxopalmitoyl-CoA(4-) <=> NAD(+) + (S)-3-hydroxypalmitoyl-CoA  (intracellular)
   Genes: SAS0208
   KEGG R04737

Subsystem: Fatty acid degradation